One subsystem of AGORA 1.03 Prevotella intermedia ATCC 25611 = DSM 20706, a genome-scale metabolic model of Prevotella intermedia ATCC 25611 = DSM 20706: 5 reactions and 2 genes.

reaction | equation | compartment | EC | gene rule | PMID
2-dehydro-3-deoxy-6-phosphogalactonate aldolase | 2-Dehydro-3-deoxy-D-galactonate 6-phosphate ⇌ Glyceraldehyde 3-phosphate + pyruvate | cytosol | 4.1.2.21, 4.1.2.55 | g.207239.CDS.343 | -
Galactokinase | ATP + D-Galactose → ADP + (2R,3R,4S,5R,6R)-3,4,5-trihydroxy-6-(hydroxymethyl)oxan-2-yl phosphate + H+ | cytosol | - | - | -
UDPglucose-Hexose-1-Phosphate Uridylyltransferase | (2R,3R,4S,5R,6R)-3,4,5-trihydroxy-6-(hydroxymethyl)oxan-2-yl phosphate + UDPglucose ⇌ D-Glucose 1-phosphate + UDP-D-galactose(2-) | cytosol | 2.7.7.12 | - | -
UTP-Glucose-1-Phosphate Uridylyltransferase | D-Glucose 1-phosphate + H+ + UTP ⇌ Diphosphate + UDPglucose | cytosol | - | unknown gene | -
UDPglucose 4-Epimerase | UDPglucose ⇌ UDP-D-galactose(2-) | cytosol | 5.1.3.2 | g.207239.CDS.220 | -

Subsystem: Galactose metabolism